Cardiolipin Biosynthesis CL(16:1(9Z)/20:4(5Z,8Z,11Z,14Z)/20:4(5Z,8Z,11Z,14Z)/22:5(7Z,10Z,13Z,16Z,19Z)) (SMP0069243, PW070256)

Organism: Mus musculus
Category: Metabolite Pathway / Metabolic
Propagated by homology from SMP0027794

Description:
Cardiolipin (CL) is an important component of the inner mitochondrial membrane where it constitutes about 20% of the total lipid composition. It is essential for the optimal function of numerous enzymes that are involved in mitochondrial energy metabolism (Wikipedia). Cardiolipin biosynthesis occurs mainly in the mitochondria, but there also exists an alternative synthesis route for CDP-diacylglycerol that takes place in the endoplasmic reticulum. This second route may supplement this pathway. All membrane-localized enzymes are coloured dark green in the image. First, dihydroxyacetone phosphate (or glycerone phosphate) from glycolysis is used by the cytosolic enzyme glycerol-3-phosphate dehydrogenase [NAD(+)] to synthesize sn-glycerol 3-phosphate. Second, the mitochondrial outer membrane enzyme glycerol-3-phosphate acyltransferase esterifies an acyl-group to the sn-1 position of sn-glycerol 3-phosphate to form 1-acyl-sn-glycerol 3-phosphate (lysophosphatidic acid or LPA). Third, the enzyme 1-acyl-sn-glycerol-3-phosphate acyltransferase converts LPA into phosphatidic acid (PA or 1,2-diacyl-sn-glycerol 3-phosphate) by esterifying an acyl-group to the sn-2 position of the glycerol backbone. PA is then transferred to the inner mitochondrial membrane to continue cardiolipin synthesis. Fourth, magnesium-dependent phosphatidate cytidylyltransferase catalyzes the conversion of PA into CDP-diacylglycerol. Fifth, CDP-diacylglycerol--glycerol-3-phosphate 3-phosphatidyltransferase synthesizes phosphatidylglycerophosphate (PGP). Sixth, phosphatidylglycerophosphatase and protein-tyrosine phosphatase dephosphorylates PGP to form phosphatidylglycerol (PG). Last, cardiolipin synthase catalyzes the synthesis of cardiolipin by transferring a phosphatidyl group from a second CDP-diacylglycerol to PG. It requires a divalent metal cation cofactor.

Proteins:
Glycerol-3-phosphate acyltransferase 1, mitochondrial (Gpam, Q61586); Phosphatidylglycerophosphatase and protein-tyrosine phosphatase 1 (Ptpmt1, Q66GT5); CDP-diacylglycerol--glycerol-3-phosphate 3-phosphatidyltransferase, mitochondrial (Pgs1, Q8BHF7); Phosphatidate cytidylyltransferase 2 (Cds2, Q99L43); 1-acyl-sn-glycerol-3-phosphate acyltransferase epsilon (Agpat5, Q9D1E8); Cardiolipin synthase (CMP-forming) (Crls1, Q80ZM8); Glycerol-3-phosphate dehydrogenase [NAD(+)], cytoplasmic (Gpd1, P13707)

Metabolites:
Arachidonyl-CoA; CDP-DG(16:1(9Z)/20:4(5Z,8Z,11Z,14Z)); CDP-DG(20:4(5Z,8Z,11Z,14Z)/22:5(7Z,10Z,13Z,16Z,19Z)); CL(16:1(9Z)/20:4(5Z,8Z,11Z,14Z)/20:4(5Z,8Z,11Z,14Z)/22:5(7Z,10Z,13Z,16Z,19Z)); Coenzyme A; Cytidine monophosphate; Cytidine triphosphate; Dihydroxyacetone phosphate; Glycerol 3-phosphate; Hydrogen Ion; LPA(16:1(9Z)/0:0); NAD; NADH; PA(16:1(9Z)/20:4(5Z,8Z,11Z,14Z)); PG(16:1(9Z)/20:4(5Z,8Z,11Z,14Z)); PGP(16:1(9Z)/20:4(5Z,8Z,11Z,14Z)); Palmitoleyl-CoA; Phosphate; Pyrophosphate; Water

Reactions and transport:
1. NADH + Dihydroxyacetone phosphate + Hydrogen Ion => NAD + Glycerol 3-phosphate; catalyst: Glycerol-3-phosphate dehydrogenase [NAD(+)], cytoplasmic (Gpd1)
2. Palmitoleyl-CoA + Glycerol 3-phosphate => Coenzyme A + LPA(16:1(9Z)/0:0); catalyst: Glycerol-3-phosphate acyltransferase 1, mitochondrial (Gpam)
3. LPA(16:1(9Z)/0:0) + Arachidonyl-CoA => Coenzyme A + PA(16:1(9Z)/20:4(5Z,8Z,11Z,14Z)); catalyst: 1-acyl-sn-glycerol-3-phosphate acyltransferase epsilon (Agpat5)
4. Transport: PA(16:1(9Z)/20:4(5Z,8Z,11Z,14Z)) [Mitochondrial Outer Membrane] => PA(16:1(9Z)/20:4(5Z,8Z,11Z,14Z)) [Mitochondrial Inner Membrane]
5. Cytidine triphosphate + PA(16:1(9Z)/20:4(5Z,8Z,11Z,14Z)) => Pyrophosphate + CDP-DG(16:1(9Z)/20:4(5Z,8Z,11Z,14Z)); catalyst: Phosphatidate cytidylyltransferase 2 (Cds2); EC 2.7.7.41
6. CDP-DG(16:1(9Z)/20:4(5Z,8Z,11Z,14Z)) + Glycerol 3-phosphate => Cytidine monophosphate + PGP(16:1(9Z)/20:4(5Z,8Z,11Z,14Z)); catalyst: CDP-diacylglycerol--glycerol-3-phosphate 3-phosphatidyltransferase, mitochondrial (Pgs1); EC 2.7.8.5
7. Water + PGP(16:1(9Z)/20:4(5Z,8Z,11Z,14Z)) => Phosphate + PG(16:1(9Z)/20:4(5Z,8Z,11Z,14Z)); catalyst: Phosphatidylglycerophosphatase and protein-tyrosine phosphatase 1 (Ptpmt1)
8. CDP-DG(20:4(5Z,8Z,11Z,14Z)/22:5(7Z,10Z,13Z,16Z,19Z)) + PG(16:1(9Z)/20:4(5Z,8Z,11Z,14Z)) => Cytidine monophosphate + CL(16:1(9Z)/20:4(5Z,8Z,11Z,14Z)/20:4(5Z,8Z,11Z,14Z)/22:5(7Z,10Z,13Z,16Z,19Z)); catalyst: Cardiolipin synthase (CMP-forming) (Crls1)

Linked pathways:
Glycolysis via Dihydroxyacetone phosphate

References:
PMID 22409430